Plant polysaccharide degradation in Salmonella enterica subsp enterica serovar Schwarzengrund str SL480
Subsystem of AGORA2 Salmonella enterica subsp enterica serovar Schwarzengrund str SL480, a genome-scale metabolic model of Salmonella enterica subsp enterica serovar Schwarzengrund str SL480, version 2.01. It holds 6 reactions and 4 genes.

- Apigenin 7-O-beta-D-glucoside + UDP-apiose ⇌ Apigenin 7-O-[beta-D-apiosyl-(1->2)-beta-D-glucoside] + H+ + UDP in the cytosol. UDP-apiose:apigenin 7-O-beta-D-glucoside 2-O-beta-D-apiofuranosyltransferase, encoded by SESB_RS12850.
- Arabinotriose + 2 H2O → 3 L-arabinose in the periplasm. arabinotriose arabinosidase, periplasmatic, no gene assigned.
- L-arabinose + ATP ⇌ ADP + beta-L-Arabinose 1-phosphate in the cytosol. ATP:L-arabinose 1-phosphotransferase, encoded by SESB_RS13520 or WP_000143973.1.
- H2O + Melibiose → D-Galactose + D-glucose in the cytosol. a-galactosidase (melibiose) (EC 3.2.1.22), encoded by SESB_RS10665.
- H2O + Stachyose ⇌ D-Galactose + Raffinose in the cytosol. a-galactosidase (stachyose) (EC 3.2.1.22), encoded by SESB_RS10665.
- H2O + Raffinose → D-Galactose + Sucrose in the cytosol. Raffinose galactohydrolase (EC 3.2.1.22), encoded by SESB_RS10665.

Genes: SESB_RS12850, SESB_RS13520, WP_000143973.1, SESB_RS10665